# Cardiolipin Biosynthesis CL(i-13:0/a-13:0/i-17:0/i-19:0)[rac] (SMP0589654)

Organism: Rattus norvegicus
Category: Metabolite Pathway / Metabolic
Propagated by homology from SMP0357693

## Summary
Cardiolipin (CL) is an important component of the inner mitochondrial membrane where it constitutes about 20% of the total lipid composition. It is essential for the optimal function of numerous enzymes that are involved in mitochondrial energy metabolism (Wikipedia). Cardiolipin biosynthesis occurs mainly in the mitochondria, but there also exists an alternative synthesis route for CDP-diacylglycerol that takes place in the endoplasmic reticulum. This second route may supplement this pathway. All membrane-localized enzymes are coloured dark green in the image. First, dihydroxyacetone phosphate (or glycerone phosphate) from glycolysis is used by the cytosolic enzyme glycerol-3-phosphate dehydrogenase [NAD(+)] to synthesize sn-glycerol 3-phosphate. Second, the mitochondrial outer membrane enzyme glycerol-3-phosphate acyltransferase esterifies an acyl-group to the sn-1 position of sn-glycerol 3-phosphate to form 1-acyl-sn-glycerol 3-phosphate (lysophosphatidic acid or LPA). Third, the enzyme 1-acyl-sn-glycerol-3-phosphate acyltransferase converts LPA into phosphatidic acid (PA or 1,2-diacyl-sn-glycerol 3-phosphate) by esterifying an acyl-group to the sn-2 position of the glycerol backbone. PA is then transferred to the inner mitochondrial membrane to continue cardiolipin synthesis. Fourth, magnesium-dependent phosphatidate cytidylyltransferase catalyzes the conversion of PA into CDP-diacylglycerol. Fifth, CDP-diacylglycerol--glycerol-3-phosphate 3-phosphatidyltransferase synthesizes phosphatidylglycerophosphate (PGP). Sixth, phosphatidylglycerophosphatase and protein-tyrosine phosphatase dephosphorylates PGP to form phosphatidylglycerol (PG). Last, cardiolipin synthase catalyzes the synthesis of cardiolipin by transferring a phosphatidyl group from a second CDP-diacylglycerol to PG. It requires a divalent metal cation cofactor.

## References
PMID 15057822, PMID 22673903, PMID 15489334, PMID 15632090